Fatty acid elongation in Streptococcus pyogenes STAB1102
Subsystem of 1437008.3 (emmamglass/PATHGENN), a genome-scale metabolic model of Streptococcus pyogenes STAB1102. It holds 9 reactions and 5 genes.
The model file names no subsystems; reactions are grouped by the subsystem or pathway that their identifiers have in BiGG, VMH, KEGG or MetaCyc, so a group may be only a fragment of its pathway.
The model names genes by KEGG entries, such as cyb:CYB_0112. These are probably homologs, not this organism's own genes.

- Palmitoyl-CoA + H2O → CoA + Palmitate + H+ in the cytosol. Palmitoyl-Coa Deacylase (EC 3.1.2.2, 3.1.2.22), encoded by cyb:CYB_0112.
- Acetyl-CoA + Butyryl-CoA ⇌ 3-Oxohexanoyl-CoA + CoA in the cytosol. Acetyl-Coa C-Acyltransferase, Putative / 3-Ketoacyl-Coa Thiolase, Putative (EC 2.3.1.16, 2.3.1.9), encoded by spg:SpyM3_0108 or soz:Spy49_1268 or soz:Spy49_0440.
- (S)-Hydroxyoctanoyl-CoA ⇌ (2E)-Octenoyl-CoA + H2O in the cytosol. Enoyl-Coa Hydratase (C8:0) (EC 4.2.1.17, 4.2.1.74), encoded by dex:HWD60_13890.
- (S)-Hydroxyhexanoyl-CoA ⇌ (2E)-Hexenoyl-CoA + H2O in the cytosol. Enoyl-Coa Hydratase (C6:0) (EC 4.2.1.-, 4.2.1.17, 4.2.1.74), encoded by dex:HWD60_13890.
- (S)-3-Hydroxytetradecanoyl-CoA ⇌ (2E)-Tetradecenoyl-CoA + H2O in the cytosol. Enoyl-Coa Hydratase (C14:0) (EC 4.2.1.17, 4.2.1.74), encoded by dex:HWD60_13890.
- (S)-3-Hydroxydodecanoyl-CoA ⇌ (2E)-Dodecenoyl-CoA + H2O in the cytosol. Enoyl-Coa Hydratase (C12:0) (EC 4.2.1.17, 4.2.1.74), encoded by dex:HWD60_13890.
- (S)-Hydroxydecanoyl-CoA ⇌ (2E)-Decenoyl-CoA + H2O in the cytosol. Enoyl-Coa Hydratase (C10:0) (EC 4.2.1.17, 4.2.1.74), encoded by dex:HWD60_13890.
- (S)-3-Hydroxyacyl-CoA ⇌ trans-2-Enoyl-CoA + H2O in the cytosol. (3S)-3-Hydroxyacyl-CoA hydro-lyase (EC 4.2.1.-, 4.2.1.134, 4.2.1.17), encoded by dex:HWD60_13890.
- (S)-3-Hydroxyhexadecanoyl-CoA ⇌ (2E)-Hexadecenoyl-CoA + H2O in the cytosol. Enoyl-Coa Hydratase (C16:0) (EC 4.2.1.17, 4.2.1.74), encoded by dex:HWD60_13890.

Genes: cyb:CYB_0112, spg:SpyM3_0108, soz:Spy49_1268, soz:Spy49_0440, dex:HWD60_13890